Organism: Homo sapiens
Category: Metabolic

Summary:
A triglyceride (TG, triacylglycerol, TAG, or triacylglyceride) is an ester derived from glycerol and three fatty acids. Triglycerides are the main constituents of body fat in humans and other animals, as well as vegetable fat. They are also present in the blood to enable the bidirectional transference of adipose fat and blood glucose from the liver, and are a major component of human skin oils. (Wikipedia) De novo biosynthesis of triglycerides is also known as the phosphatidic acid pathway, and it is mainly associated with the liver and adipose tissue. All membrane-localized enzymes are coloured dark green in the image. First, dihydroxyacetone phosphate (or glycerone phosphate) from glycolysis is used by the cytosolic enzyme glycerol-3-phosphate dehydrogenase [NAD(+)] to synthesize sn-glycerol 3-phosphate. Second, the mitochondrial outer membrane enzyme glycerol-3-phosphate acyltransferase esterifies an acyl-group to the sn-1 position of sn-glycerol 3-phosphate to form 1-acyl-sn-glycerol 3-phosphate (lysophosphatidic acid or LPA). The next three steps are localized to the endoplasmic reticulum membrane. The enzyme 1-acyl-sn-glycerol-3-phosphate acyltransferase converts LPA into phosphatidic acid (1,2-diacyl-sn-glycerol 3-phosphate) by esterifying an acyl-group to the sn-2 position of the glycerol backbone. Next, magnesium-dependent phosphatidate phosphatase catalyzes the conversion of phosphatidic acid into diacylglycerol. Last, the enzyme diacylglycerol O-acyltransferase synthesizes triacylglycerol from diacylglycerol and a fatty acyl-CoA.

Proteins:
Glycerol-3-phosphate acyltransferase 1, mitochondrial (GPAM, Q9HCL2); Glycerol-3-phosphate dehydrogenase [NAD(+)], cytoplasmic (GPD1, P21695); 1-acyl-sn-glycerol-3-phosphate acyltransferase alpha (AGPAT1, Q99943); Diacylglycerol O-acyltransferase 1 (DGAT1, O75907); Phosphatidate phosphatase LPIN1 (LPIN1, Q14693)

Metabolites:
Coenzyme A; DG(8:0/17:0/0:0); Dihydroxyacetone phosphate; Glycerol 3-phosphate; Heptadecanoyl-CoA; Hydrogen Ion; LPA(8:0/0:0); NAD; NADH; Octanoyl-CoA; PA(8:0/17:0); Phosphate; Stearoyl-CoA; TG(8:0/17:0/18:0); Water

Reactions:
1. NADH + Dihydroxyacetone phosphate + Hydrogen Ion => NAD + Glycerol 3-phosphate; enzyme: Glycerol-3-phosphate dehydrogenase [NAD(+)], cytoplasmic (GPD1)
2. Octanoyl-CoA + Glycerol 3-phosphate => Coenzyme A + LPA(8:0/0:0); enzyme: Glycerol-3-phosphate acyltransferase 1, mitochondrial (GPAM)
3. LPA(8:0/0:0) + Heptadecanoyl-CoA => Coenzyme A + PA(8:0/17:0); enzyme: 1-acyl-sn-glycerol-3-phosphate acyltransferase alpha (AGPAT1)
4. Water + PA(8:0/17:0) => Phosphate + DG(8:0/17:0/0:0); enzyme: Phosphatidate phosphatase LPIN1 (LPIN1)
5. Stearoyl-CoA + DG(8:0/17:0/0:0) => Coenzyme A + TG(8:0/17:0/18:0); enzyme: Diacylglycerol O-acyltransferase 1 (DGAT1)

Linked pathways:
Glycolysis via Dihydroxyacetone phosphate

References:
PMID 18238778, PMID 21873652, PMID 16214399, PMID 8944226, PMID 24549054, PMID 7772607, PMID 14702039, PMID 17974005

Pathway: De Novo Triacylglycerol Biosynthesis TG(8:0/17:0/18:0) (SMP0026797, PW027672)